One subsystem of filtered-Reactions.tbl (DriesClose/Validation-PaRMMoSaHN), a genome-scale metabolic model of an organism or community that the file does not name: 7 reactions and 3 genes.

- 2-Oxoglutarate + L-Leucine <-> L-Glutamate + 4MOP in the cytosol. L-Leucine:2-oxoglutarate aminotransferase (EC 2.6.1.42), encoded by EGBHEG_18735.
- 2-Oxoglutarate + L-Valine <-> L-Glutamate + 3-Methyl-2-oxobutanoate in the cytosol. L-Valine:2-oxoglutarate aminotransferase (EC 2.6.1.42), encoded by EGBHEG_18735.
- 2-Oxoglutarate + L-Isoleucine <-> L-Glutamate + 3MOP in the cytosol. L-Isoleucine:2-oxoglutarate aminotransferase (EC 2.6.1.42), encoded by EGBHEG_18735.
- H+ + NADH + 4MOP -> NAD + D-2-Hydroxyisocaproate in the cytosol. D-2-hydroxyacid dehydrogenase (NAD(+)) (EC 1.1.1.345), encoded by EGBHEG_21415.
- H+ + NADH + Crotonyl-CoA -> NAD + Butyryl-CoA in the cytosol. Butanoyl-CoA:(acceptor) 2,3-oxidoreductase (EC 1.3.1.44), encoded by EGBHEG_01665.
- H+ + NADH + (2E)-Hexenoyl-CoA -> NAD + Hexanoyl-CoA in the cytosol. trans-2-hexenoyl-CoA  reductase (NAD+) (EC 1.3.1.44), encoded by EGBHEG_01665.
- H+ + NADH + 4-methylpent-2-enoyl-CoA -> NAD + 4-methylpentanoyl-CoA in the cytosol. trans-2-enoyl-CoA reductase (NAD+) (EC 1.3.1.44), encoded by EGBHEG_01665.

Subsystem: L-leucine degradation IV (Stickland reaction)